E3R01 (sirno/niche_expansion_data): Lysine metabolism
Organism: an organism or community that the file does not name
16 reactions and 7 genes.
The model file names no subsystems; reactions are grouped by the subsystem or pathway that their identifiers have in BiGG, VMH, KEGG or MetaCyc, so a group may be only a fragment of its pathway.

1. Lysine oxygenase, EC 1.13.12.2
   L-Lysine + O2 → CO2 + H+ + H2O + 5-Aminopentanamide  (cytosol)

2. APENTAMAH, EC 3.5.1.30
   H2O + 5-Aminopentanamide → 5-Aminopentanoate + Ammonia  (cytosol)
   Genes: SEED_fig_6666666_289140_peg_228

3. 5-aminopentanoate:2-oxoglutarate aminotransferase, EC 2.6.1.48
   2-Oxoglutarate + 5-Aminopentanoate ⇌ L-Glutamate + 5-Oxopentanoate  (cytosol)

4. 2 aminoadipate transaminase, EC 2.6.1.39
   L-Glutamate + 2 Oxoadipate ⇌ 2-Oxoglutarate + L 2 Aminoadipate  (cytosol)

5. Glutarate-semialdehyde:NAD+ oxidoreductase, EC 1.2.1.20
   H2O + Nicotinamide adenine dinucleotide + 5-Oxopentanoate → 2 H+ + Nicotinamide adenine dinucleotide - reduced + Glutarate  (cytosol)
   Genes: SEED_fig_6666666_289140_peg_2296 or SEED_fig_6666666_289140_peg_956

6. Glutaryl-CoA synthetase, EC 6.2.1.6
   ATP + Coenzyme A + Glutarate → ADP + Phosphate + Glutaryl-CoA  (cytosol)
   Genes: SEED_fig_6666666_289140_peg_2023

7. Glutaryl-CoA dehydrogenase (citosol), EC 1.3.99.7
   Flavin adenine dinucleotide oxidized + H+ + Glutaryl-CoA → Crotonoyl-CoA + CO2 + Flavin adenine dinucleotide reduced  (cytosol)
   Genes: SEED_fig_6666666_289140_peg_490

8. Lysine racemase, EC 5.1.1.9
   L-Lysine ⇌ D-Lysine  (cytosol)

9. D Lysinepyruvate aminotransferase
   Pyruvate + D-Lysine ⇌ D-Alanine + 6-Amino-2-oxohexanoate  (cytosol)

10. PPD2CSPp spontaneous cyclization reaction
   6-Amino-2-oxohexanoate ⇌ H2O + Delta1-Piperideine-2-carboxylate  (cytosol)

11. L PipecolateNADP 2 oxidoreductase, EC 1.5.1.21
   H+ + Nicotinamide adenine dinucleotide phosphate - reduced + Delta1-Piperideine-2-carboxylate → Nicotinamide adenine dinucleotide phosphate + L-Pipecolate  (cytosol)

12. L Pipecolateoxygen 1 6 oxidoreductase, EC 1.5.3.7
   O2 + L-Pipecolate → H+ + Hydrogen peroxide + 2,3,4,5-Tetrahydropyridine-2-carboxylate  (cytosol)

13. AAPSAS, EC 1.2.1.31, 1.4.1.18
   H+ + H2O + 2,3,4,5-Tetrahydropyridine-2-carboxylate ⇌ L 2 Aminoadipate 6 semialdehyde  (cytosol)

14. L-aminoadipate-semialdehyde dehydrogenase (NADH), EC 1.2.1.31
   H2O + Nicotinamide adenine dinucleotide + L 2 Aminoadipate 6 semialdehyde → 2 H+ + Nicotinamide adenine dinucleotide - reduced + L 2 Aminoadipate  (cytosol)
   Genes: SEED_fig_6666666_289140_peg_349

15. 2 Oxoadipatelipoamde 2 oxidoreductase decarboxylating and acceptor succinylating, EC 1.2.4.2
   H+ + 2 Oxoadipate + Lipoamide → CO2 + S-Glutaryldihydrolipoamide  (cytosol)

16. Glutaryl CoAdihydrolipoamide S succinyltransferase, EC 2.3.1.61
   Coenzyme A + S-Glutaryldihydrolipoamide → Dihydrolipoamide + Glutaryl-CoA  (cytosol)
   Genes: SEED_fig_6666666_289140_peg_875